One subsystem of JX_bin_16_pep (JianfengLiu1/Biohydrogen_GEMs_iMeta), a genome-scale metabolic model of an organism or community that the file does not name: 3 reactions and 1 gene.
The model file names no subsystems; reactions are grouped by the subsystem or pathway that their identifiers have in BiGG, VMH, KEGG or MetaCyc, so a group may be only a fragment of its pathway.

1. Decaprenyl synthase, EC 2.5.1.91
   Farnesyl diphosphate + 7 Isopentenyl diphosphate -> All trans Decaprenyl diphosphate + 7 Diphosphate  (cytosol)
   Genes: JX_bin_16_GM000893

2. Undecaprenyl-diphosphate synthase
   All trans Decaprenyl diphosphate + Isopentenyl diphosphate + H+ -> Diphosphate + Undecaprenyl diphosphate  (cytosol)
   Genes: JX_bin_16_GM000893

3. IPDPUDCT
   Geranylgeranyl diphosphate + 7 Isopentenyl diphosphate + H+ -> 7 Diphosphate + Undecaprenyl diphosphate  (cytosol)

Subsystem: Polyprenyl Metabolism